One subsystem of Path2Models BMID000000141033, a genome-scale metabolic model of Pyrococcus horikoshii (strain ATCC 700860 / DSM 12428 / JCM 9974 / NBRC 100139 / OT-3): 2 reactions and 1 gene.
The model assigns no subsystems; reactions are grouped by the KEGG pathway of their KEGG reaction, so a group may be only a fragment of its pathway. Arrows are two-way because the pipeline did not curate directions.

reaction | equation | compartment | EC | gene rule | PMID
beta-D-Glucosyl-2-coumarinate glucohydrolase | H2O + cis-beta-D-glucosyl-2-hydroxycinnamate <=> cis-2-coumarate + D-glucopyranose | intracellular | 3.2.1.21 | PH_RS01630 | -
R04999 | H2O + coumarin <=> H(+) + cis-2-coumarate | intracellular | - | - | -

Subsystem: Phenylpropanoid biosynthesis